SRR9220080.asm1 (Gibbons-Lab/2021_microbiome_course_data): Pentose phosphate pathway
Organism: an organism or community that the file does not name
14 reactions and 14 genes.
The model file names no subsystems; reactions are grouped by the subsystem or pathway that their identifiers have in BiGG, VMH, KEGG or MetaCyc, so a group may be only a fragment of its pathway.

reaction | equation | compartment | EC | gene rule | PMID
FBA3: Sedoheptulose 1,7-bisphosphate D-glyceraldehyde-3-phosphate-lyase | Sedoheptulose 1,7-bisphosphate ⇌ Dihydroxyacetone phosphate + D-Erythrose 4-phosphate | cytosol | 4.1.2.13 | k141_80_407 | -
TALA: Transaldolase | Glyceraldehyde 3-phosphate + Sedoheptulose 7-phosphate ⇌ D-Erythrose 4-phosphate + D-Fructose 6-phosphate | cytosol | 2.2.1.2 | k141_16_415 | -
TKT2: Transketolase | D-Erythrose 4-phosphate + D-Xylulose 5-phosphate ⇌ D-Fructose 6-phosphate + Glyceraldehyde 3-phosphate | cytosol | 2.2.1.1 | k141_16_416 | -
TKT1: Transketolase | Alpha-D-Ribose 5-phosphate + D-Xylulose 5-phosphate ⇌ Glyceraldehyde 3-phosphate + Sedoheptulose 7-phosphate | cytosol | 2.2.1.1 | k141_16_416 | -
G6PDH2r: Glucose 6-phosphate dehydrogenase | D-Glucose 6-phosphate + NADP+ ⇌ 6-phospho-D-glucono-1,5-lactone + H+ + NADPH | cytosol | 1.1.1.363, 1.1.1.49 | k141_16_190 | -
PGL: 6-phosphogluconolactonase | 6-phospho-D-glucono-1,5-lactone + H2O → 6-Phospho-D-gluconate + H+ | cytosol | 3.1.1.31 | k141_16_192 or k141_32_28 | -
EDD: 6-phosphogluconate dehydratase | 6-Phospho-D-gluconate → 2-Dehydro-3-deoxy-D-gluconate 6-phosphate + H2O | cytosol | 4.2.1.12 | k141_16_84 or k141_52_53 | -
EDA: 2-dehydro-3-deoxy-phosphogluconate aldolase | 2-Dehydro-3-deoxy-D-gluconate 6-phosphate → Glyceraldehyde 3-phosphate + Pyruvate | cytosol | 4.1.2.14, 4.1.2.55 | - | -
GND: Phosphogluconate dehydrogenase | 6-Phospho-D-gluconate + NADP+ → CO2 + NADPH + D-Ribulose 5-phosphate | cytosol | 1.1.1.351, 1.1.1.44 | k141_16_187 or k141_80_251 | -
RPE: Ribulose 5-phosphate 3-epimerase | D-Ribulose 5-phosphate ⇌ D-Xylulose 5-phosphate | cytosol | 5.1.3.1 | k141_16_458 | -
PKETX: Phosphoketolase (xylulose-5-phosphate utilizing) | Phosphate + D-Xylulose 5-phosphate → Acetyl phosphate + Glyceraldehyde 3-phosphate + H2O | cytosol | - | k141_16_251 | -
RPI: Ribose-5-phosphate isomerase | Alpha-D-Ribose 5-phosphate ⇌ D-Ribulose 5-phosphate | cytosol | 5.3.1.6 | k141_80_83 | -
G6PI: Glucose 6 phosphate isomerase | D-Glucose 6-phosphate ⇌ Beta D glucose 6 phosphate | cytosol | 5.1.3.15, 5.3.1.9 | k141_80_215 | -
G6PBDH: Beta-D-Glucose-6-phosphate NADP+ 1-oxoreductase | Beta D glucose 6 phosphate + NADP+ → 6-phospho-D-glucono-1,5-lactone + H+ + NADPH | cytosol | 1.1.1.363, 1.1.1.49 | k141_16_190 | -